One subsystem of Path2Models BMID000000141326, a genome-scale metabolic model of Streptococcus pneumoniae (strain ATCC 700669 / Spain 23F-1): 24 reactions and 16 genes.
The model assigns no subsystems; reactions are grouped by the KEGG pathway of their KEGG reaction, so a group may be only a fragment of its pathway. Arrows are two-way because the pipeline did not curate directions.

- H2O + citraconate(2-) <=> D-erythro-3-methylmalate(2-) in the intracellular. R03898 (EC 4.2.1.35), encoded by SPN23F_11500.
- NADH(2-) + CO(2) + 2-oxobutanoate <=> D-erythro-3-methylmalate(2-) + NAD(+) in the intracellular. (2R,3S)-3-methylmalate:NAD+ oxidoreductase (EC 1.1.1.85, 1.1.1.n5), encoded by SPN23F_11520.
- H(+) + NADH(2-) + (2S)-2-isopropyl-3-oxosuccinate(2-) <=> NAD(+) + (2R,3S)-3-isopropylmalate(2-) in the intracellular. 3-Isopropylmalate:NAD+ oxidoreductase (EC 1.1.1.85), encoded by SPN23F_11520 or MetaCyc_GJFJ_1115_MONOMER.
- (2R,3S)-3-isopropylmalate(2-) <=> 2-isopropylmaleate(2-) + H2O in the intracellular. 3-Isopropylmalate hydro-lyase (EC 4.2.1.33), encoded by SPN23F_11500.
- (2S)-2-isopropylmalate(2-) <=> 2-isopropylmaleate(2-) + H2O in the intracellular. 2-Isopropylmalate hydro-lyase (EC 4.2.1.33), encoded by SPN23F_11500.
- H(+) + NADH(2-) + NH4(+) + 4-methyl-2-oxopentanoate <=> L-leucine zwitterion + H2O + NAD(+) in the intracellular. L-leucine:NAD+ oxidoreductase (deaminating) (EC 1.4.1.9), encoded by SPN23F_07770.
- 4-methyl-2-oxopentanoate + L-glutamate <=> L-leucine zwitterion + 2-oxoglutarate in the intracellular. L-Leucine:2-oxoglutarate aminotransferase (EC 2.6.1.42, 2.6.1.6, 2.6.1.67), encoded by SPN23F_07770 or MetaCyc_GJFJ_765_MONOMER.
- 3-methyl-2-oxobutanoate + L-glutamate <=> L-valine zwitterion + 2-oxoglutarate in the intracellular. L-Valine:2-oxoglutarate aminotransferase (EC 2.6.1.42, 2.6.1.6), encoded by SPN23F_07770 or SPN23F_20150 or MetaCyc_GJFJ_765_MONOMER.
- 2-oxoglutarate + L-isoleucine zwitterion <=> (S)-3-methyl-2-oxovalerate + L-glutamate in the intracellular. L-Isoleucine:2-oxoglutarate aminotransferase (EC 2.6.1.42, 2.6.1.67), encoded by SPN23F_07770 or MetaCyc_GJFJ_765_MONOMER.
- H2O + (S)-3-methyl-2-oxovalerate <=> (2R,3R)-2,3-dihydroxy-3-methylpentanoate in the intracellular. (R)-2,3-Dihydroxy-3-methylpentanoate hydro-lyase (EC 4.2.1.9), encoded by SPN23F_21580 or MetaCyc_GJFJ_2108_MONOMER.
- H(+) + (R)-3-hydroxy-3-methyl-2-oxopentanoate + NADPH <=> (2R,3R)-2,3-dihydroxy-3-methylpentanoate + NADP(+) in the intracellular. (R)-2,3-Dihydroxy-3-methylpentanoate:NADP+ oxidoreductase (isomerizing) (EC 1.1.1.86), encoded by SPN23F_04190.
- H(+) + 3-hydroxy-3-methyl-2-oxobutanoate + NADPH <=> NADP(+) + 2,3-dihydroxy-3-methylbutanoate in the intracellular. (R)-2,3-Dihydroxy-3-methylbutanoate:NADP+ oxidoreductase (isomerizing) (EC 1.1.1.86), encoded by SPN23F_04190.
- 2,3-dihydroxy-3-methylbutanoate <=> H2O + 3-methyl-2-oxobutanoate in the intracellular. 2,3-Dihydroxy-3-methylbutanoate hydro-lyase (EC 4.2.1.9), encoded by SPN23F_21580 or MetaCyc_GJFJ_2108_MONOMER.
- 3-methyl-2-oxobutanoate + L-alanine zwitterion <=> L-valine zwitterion + pyruvate in the intracellular. L-Valine:pyruvate aminotransferase (EC 2.6.1.66), encoded by SPN23F_20150 or SPN23F_07770.
- H(+) + 2-oxobutanoate + pyruvate <=> (S)-2-hydroxy-2-ethyl-3-oxobutanoate + CO(2) in the intracellular. pyruvate:2-oxobutanoate acetaldehydetransferase (decarboxylating) (EC 2.2.1.6, 4.1.3.18), encoded by SPN23F_04170 or SPN23F_04180 or MetaCyc_GJFJ_411_MONOMER or MetaCyc_GJFJ_412_MONOMER.
- (S)-2-hydroxy-2-ethyl-3-oxobutanoate <=> (R)-3-hydroxy-3-methyl-2-oxopentanoate in the intracellular. (S)-2-Aceto-2-hydroxybutanoate:NADP+ oxidoreductase (isomerizing) (EC 1.1.1.86, 5.4.99.3), encoded by SPN23F_04190.
- H(+) + 2 pyruvate <=> CO(2) + 2-acetyllactate in the intracellular. pyruvate:pyruvate acetaldehydetransferase (decarboxylating) (EC 2.2.1.6, 4.1.3.18), encoded by SPN23F_04170 or SPN23F_04180 or MetaCyc_GJFJ_411_MONOMER or MetaCyc_GJFJ_412_MONOMER.
- 3-hydroxy-3-methyl-2-oxobutanoate <=> 2-acetyllactate in the intracellular. 2-Acetolactate methylmutase (EC 1.1.1.86, 5.4.99.3), encoded by SPN23F_04190.
- H(+) + (2S)-2-isopropyl-3-oxosuccinate(2-) <=> CO(2) + 4-methyl-2-oxopentanoate in the intracellular. R01652 (EC 1.1.1.85), encoded by SPN23F_11520.
- H(+) + NADH(2-) + NH4(+) + 3-methyl-2-oxobutanoate <=> L-valine zwitterion + H2O + NAD(+) in the intracellular. L-Valine:NAD+ oxidoreductase(deaminating) (EC 1.4.1.23, 1.4.1.9), encoded by SPN23F_07770 or SPN23F_20150.
- H2O + L-isoleucine zwitterion + NAD(+) <=> H(+) + NADH(2-) + NH4(+) + (S)-3-methyl-2-oxovalerate in the intracellular. L-Isoleucine:NAD+ oxidoreductase(deaminating) (EC 1.4.1.9), encoded by SPN23F_07770.
- NH4(+) + 2-oxobutanoate <=> L-threonine zwitterion in the intracellular. L-threonine ammonia-lyase (2-oxobutanoate-forming) (EC 4.3.1.19), encoded by SPN23F_04220 or MetaCyc_GJFJ_116_MONOMER or MetaCyc_GJFJ_416_MONOMER.
- H2O + acetyl-CoA(4-) + 3-methyl-2-oxobutanoate <=> H(+) + CoA + (2S)-2-isopropylmalate(2-) in the intracellular. acetyl-CoA:3-methyl-2-oxobutanoate C-acetyltransferase (thioester-hydrolysing, carboxymethyl-forming) (EC 2.3.3.13, 4.1.3.12), no gene assigned.
- H2O + citraconate(2-) <=> D-citramalate(2-) in the intracellular. (R)-2-Methylmalate hydro-lyase (EC 4.2.1.35), encoded by SPN23F_11500.

Subsystem: Valine, leucine and isoleucine biosynthesis